2702.101 (emmamglass/Gardnerella_Pangenome): Drug metabolism - cytochrome P450
Organism: Gardnerella vaginalis
3 reactions and 1 gene.
The model file names no subsystems; reactions are grouped by the subsystem or pathway that their identifiers have in BiGG, VMH, KEGG or MetaCyc, so a group may be only a fragment of its pathway.
The model names genes by KEGG entries, such as gvg:HMPREF0421_20841. These are probably homologs, not this organism's own genes.

1. 2-phenyl-1,3-propanediol monocarbamate:NAD+ oxidoreductase, EC 1.1.1.1
   2-Phenyl-1,3-propanediol monocarbamate + NAD <=> 3-Carbamoyl-2-phenylpropionaldehyde + NADH + H+  (cytosol)
   Genes: gvg:HMPREF0421_20841

2. 4-hydroxy-5-phenyltetrahydro-1,3-oxazin-2-one:NAD+ oxidoreductase, EC 1.1.1.1
   4-Hydroxy-5-phenyltetrahydro-1,3-oxazin-2-one + NAD => 5-Phenyl-1,3-oxazinane-2,4-dione + NADH + H+  (cytosol)
   Genes: gvg:HMPREF0421_20841

3. alcophosphamide:NAD+ oxidoreductase, EC 1.1.1.1
   Aldophosphamide + NADH + H+ <=> Alcophosphamide + NAD  (cytosol)
   Genes: gvg:HMPREF0421_20841